Mycobacterium tuberculosis H37Rv SEED model (ModelSEED/ProjectNotebooks): Branched-Chain Amino Acid Biosynthesis
Organism: Mycobacterium tuberculosis H37Rv
13 reactions and 9 genes.

1. 3-Isopropylmalate:NAD+ oxidoreductase, EC 1.1.1.85
   NAD + 3-Isopropylmalate <=> NADH + H+ + 2-isopropyl-3-oxosuccinate  (cytosol)
   Genes: peg.2997

2. (R)-2,3-Dihydroxy-3-methylpentanoate:NADP+ oxidoreductase, EC 1.1.1.86
   NADP + 2,3-Dihydroxy-3-methylvalerate <=> NADPH + H+ + (R)-3-Hydroxy-3-methyl-2-oxopentanoate  (cytosol)
   Genes: peg.3003

3. (S)-2-Aceto-2-hydroxybutanoate:NADP+ oxidoreductase (isomerizing), EC 1.1.1.86
   2-Aceto-2-hydroxybutanoate <=> (R)-3-Hydroxy-3-methyl-2-oxopentanoate  (cytosol)
   Genes: peg.3003

4. 2-Acetolactate methylmutase, EC 5.4.99.3
   ALCTT <=> 2-Oxo-3-hydroxyisovalerate  (cytosol)
   Genes: peg.3003

5. (R)-2,3-Dihydroxy-3-methylbutanoate:NADP+ oxidoreductase, EC 1.1.1.86
   NADP + 2,3-Dihydroxy-isovalerate <=> NADPH + H+ + 2-Oxo-3-hydroxyisovalerate  (cytosol)
   Genes: peg.3003

6. L-threonine ammonia-lyase, EC 4.3.1.19
   L-Threonine => NH3 + 2-Oxobutyrate  (cytosol)
   Genes: peg.1561

7. (S)-2-Aceto-2-hydroxybutanoate pyruvate-lyase (carboxylating), EC 2.2.1.6
   2-Oxobutyrate + 2-Hydroxyethyl-ThPP <=> TPP + 2-Aceto-2-hydroxybutanoate  (cytosol)
   Genes: peg.3004 and peg.3005

8. 2-Acetolactate pyruvate-lyase (carboxylating), EC 2.2.1.6
   TPP + ALCTT <=> Pyruvate + 2-Hydroxyethyl-ThPP  (cytosol)
   Genes: peg.3004 and peg.3005

9. 3-Isopropylmalate hydro-lyase, EC 4.2.1.33
   3-Isopropylmalate <=> H2O + 2-Isopropylmaleate  (cytosol)
   Genes: peg.2989 and peg.2990

10. 2-Isopropylmalate hydro-lyase, EC 4.2.1.33
   2-Isopropylmalate <=> H2O + 2-Isopropylmaleate  (cytosol)
   Genes: peg.2989 and peg.2990

11. 2,3-Dihydroxy-3-methylbutanoate hydro-lyase, EC 4.2.1.9
   2,3-Dihydroxy-isovalerate => H2O + 3-Methyl-2-oxobutanoate  (cytosol)
   Genes: peg.189

12. 3-Carboxy-3-hydroxy-4-methylpentanoate 3-methyl-2-oxobutanoate-lyase, EC 2.3.3.13
   H2O + Acetyl-CoA + 3-Methyl-2-oxobutanoate => CoA + H+ + 2-Isopropylmalate  (cytosol)
   Genes: peg.3713

13. (R)-2,3-Dihydroxy-3-methylpentanoate hydro-lyase, EC 4.2.1.9
   2,3-Dihydroxy-3-methylvalerate => H2O + 3MOP  (cytosol)
   Genes: peg.189

Genes: peg.3004, peg.3005, peg.2989, peg.2990, peg.2997, peg.3713, peg.3003, peg.1561, peg.189